Tetrahydrobiopterin metabolism in Escherichia coli P0302308 11
Subsystem of AGORA2 Escherichia coli P0302308 11, a genome-scale metabolic model of Escherichia coli P0302308 11, version 2.01. It holds 3 reactions and 2 genes.

reaction | equation | compartment | EC | gene rule | PMID
6, 7-Dihydropteridine Reductase | 6,7-dihydrobiopterin + H+ + NADH -> NAD+ + 5,6,7,8-tetrahydrobiopterin | cytosol | 1.5.1.34 | ECP030230811_RS03190 | -
GTP Cyclohydrolase I | GTP + H2O -> 7,8-dihydroneopterin 3-triphosphate(4-) + Formate + H+ | cytosol | 3.5.4.16 | 1116159.3.2420_1.peg | -
NADPH:6, 7-Dihydropteridine Oxidoreductase Ec:1.5.1.34 | 6,7-dihydrobiopterin + H+ + NADPH -> NADP+ + 5,6,7,8-tetrahydrobiopterin | cytosol | - | ECP030230811_RS03190 | -

Genes: ECP030230811_RS03190, 1116159.3.2420_1.peg